Starch and sucrose metabolism in Lactobacillus acidipiscis DSM 15836
Subsystem of AGORA2 Lactobacillus acidipiscis DSM 15836, a genome-scale metabolic model of Lactobacillus acidipiscis DSM 15836, version 2.01. It holds 12 reactions and 7 genes.
Reactions are grouped by the subsystem they have in other AGORA2 strains.

1. Maltodextrin glucosidase (dextrin), EC 3.2.1.20
   Dextrin + 5 H2O -> 6 D-glucose  (cytoplasm)
   Genes: FC65_RS06120 or FC65_RS10590 or FC65_RS11080 or FC65_RS04040 or FC65_RS02475

2. Maltose phosphorylase, EC 2.4.1.8
   Maltose + phosphate <-> beta D-Glucose 1-phosphate + D-glucose  (cytoplasm)
   Genes: FC65_RS06135 and FC65_RS06135

3. alpha,alpha-Trehalose:orthophosphate beta-D-glucosyltransferase, EC 2.4.1.64
   phosphate + Trehalose <-> beta D-Glucose 1-phosphate + D-glucose  (cytoplasm)
   Genes: FC65_RS06135 and FC65_RS06135

4. Isomaltose 6-alpha-D-glucanohydrolase, EC 3.2.1.10
   H2O + Isomaltose, Brachiose -> 2 D-glucose  (cytoplasm)
   Genes: FC65_RS04040 or FC65_RS11080 or FC65_RS02475 or FC65_RS10590 or FC65_RS06120

5. Maltodextrin glucosidase (maltoheptaose), EC 3.2.1.1
   H2O + maltoheptaose -> D-glucose + Maltohexaose  (cytoplasm)
   Genes: FC65_RS10590 or FC65_RS11080 or FC65_RS02475 or FC65_RS04040 or FC65_RS06120

6. Maltodextrin glucosidase (maltohexaose), EC 3.2.1.1
   H2O + Maltohexaose -> D-glucose + maltopentaose  (cytoplasm)
   Genes: FC65_RS10590 or FC65_RS11080 or FC65_RS04040 or FC65_RS02475 or FC65_RS06120

7. Maltodextrin glucosidase (maltopentaose), EC 3.2.1.1
   H2O + maltopentaose -> D-glucose + Maltotetraose  (cytoplasm)
   Genes: FC65_RS02475 or FC65_RS11080 or FC65_RS04040 or FC65_RS10590 or FC65_RS06120

8. Maltodextrin glucosidase (maltotetraose), EC 3.2.1.1
   H2O + Maltotetraose -> D-glucose + maltotriose  (cytoplasm)
   Genes: FC65_RS06120 or FC65_RS10590 or FC65_RS11080 or FC65_RS04040 or FC65_RS02475

9. Maltodextrin Glucosidase (Maltotriose), EC 3.2.1.20
   H2O + maltotriose -> D-glucose + Maltose  (cytoplasm)
   Genes: FC65_RS06120 or FC65_RS02475 or FC65_RS11080 or FC65_RS04040 or FC65_RS10590

10. 4-alpha-D-glucosyltransferase (dephosphorylating), irreversible, EC 2.7.7.33
   Maltose + 2 phosphate -> 2 D-Glucose 1-phosphate + H2O  (cytoplasm)

11. Alpha-Glucosidase, EC 3.2.1.20
   H2O + Maltose -> 2 D-glucose  (cytoplasm)
   Genes: FC65_RS06120 or FC65_RS11080 or FC65_RS04040 or FC65_RS02475 or FC65_RS10590

12. trehalose-6-phosphate hydrolase, EC 3.2.1.93
   H2O + alpha,alpha-Trehalose 6-phosphate -> D-Glucose 6-phosphate + D-glucose  (cytoplasm)
   Genes: FC65_RS02045

Genes: FC65_RS06120, FC65_RS10590, FC65_RS11080, FC65_RS04040, FC65_RS02475, FC65_RS06135, FC65_RS02045